One subsystem of modelColonErrors (franciscozorrilla/Chalmers-iGEM2018), a genome-scale metabolic model of an organism or community that the file does not name: 40 reactions.

1. HMR_4111, EC 1.1.1.42
   oxalosuccinate → AKG + CO2  (cytosol)

2. HMR_4112, EC 1.1.1.42
   oxalosuccinate → AKG + CO2  (mitochondria)

3. HMR_4209, EC 1.2.4.2
   AKG + thiamin-PP → 3-carboxy-1-hydroxypropyl-ThPP + CO2  (mitochondria)

4. HMR_6413, EC 1.2.4.2
   3-carboxy-1-hydroxypropyl-ThPP + lipoamide → S-succinyldihydrolipoamide + thiamin-PP  (mitochondria)

5. HMR_6414, EC 2.3.1.61
   CoA + S-succinyldihydrolipoamide ⇌ dihydrolipoamide + succinyl-CoA  (mitochondria)

6. HMR_3787, EC 2.8.3.5
   acetoacetate + succinyl-CoA → acetoacetyl-CoA + succinate  (mitochondria)

7. HMR_4147, EC 6.2.1.4
   CoA + GTP + succinate ⇌ GDP + Pi + succinyl-CoA  (mitochondria)

8. HMR_4152, EC 6.2.1.5
   ADP + Pi + succinyl-CoA ⇌ ATP + CoA + succinate  (mitochondria)

9. HMR_4652, EC 1.3.5.1
   fumarate + ubiquinol ⇌ succinate + ubiquinone  (mitochondria)

10. HMR_8743, EC 1.3.5.1
   FADH2 + fumarate ⇌ FAD + succinate  (mitochondria)

11. HMR_5297, EC 1.2.4.2
   AKG + CoA + NAD+ → CO2 + H+ + NADH + succinyl-CoA  (mitochondria)

12. HMR_6411, EC 1.2.4.2
   AKG + lipoamide → CO2 + S-succinyldihydrolipoamide  (mitochondria)

13. HMR_4113, EC 1.1.1.42
   oxalosuccinate → AKG + CO2  (peroxisome)

14. HMR_4149, EC 2.3.3.8
   ATP + citrate + CoA → acetyl-CoA + ADP + OAA + Pi  (cytosol)

15. HMR_4139, EC 1.1.1.37
   H+ + NADH + OAA ⇌ malate + NAD+  (cytosol)

16. HMR_4408, EC 4.2.1.2
   fumarate + H2O ⇌ malate  (cytosol)

17. HMR_4410, EC 4.2.1.2
   fumarate + H2O ⇌ malate  (mitochondria)

18. HMR_4141, EC 1.1.1.37
   H+ + NADH + OAA ⇌ malate + NAD+  (mitochondria)

19. HMR_4454, EC 4.2.1.3
   citrate ⇌ isocitrate  (cytosol)

20. HMR_0710, EC 1.1.1.42
   isocitrate + NADP+ → AKG + CO2 + H+ + NADPH  (cytosol)

21. HMR_4585, EC 1.1.1.42
   H+ + NADPH + oxalosuccinate ⇌ isocitrate + NADP+  (cytosol)

22. HMR_4458, EC 4.2.1.3
   cis-aconitate + H2O ⇌ citrate  (mitochondria)

23. HMR_4145, EC 2.3.3.1, 2.3.3.3
   acetyl-CoA + H2O + OAA ⇌ citrate + CoA  (mitochondria)

24. HMR_4456, EC 4.2.1.3
   citrate ⇌ isocitrate  (mitochondria)

25. HMR_3958, EC 1.1.1.42
   isocitrate + NADP+ → AKG + CO2 + H+ + NADPH  (mitochondria)

26. HMR_3957, EC 1.1.1.41
   isocitrate + NAD+ → AKG + CO2 + H+ + NADH  (mitochondria)

27. HMR_4586, EC 1.1.1.42
   H+ + NADPH + oxalosuccinate ⇌ isocitrate + NADP+  (mitochondria)

28. HMR_4588, EC 1.1.1.42
   H+ + NADH + oxalosuccinate ⇌ isocitrate + NAD+  (mitochondria)

29. HMR_4589, EC 4.2.1.3
   cis-aconitate + H2O ⇌ isocitrate  (mitochondria)

30. HMR_5294, EC 4.1.-.-
   citrate → acetate + OAA  (mitochondria)

31. HMR_4465, EC 1.1.1.79, 1.1.1.81
   H+ + hydroxypyruvate + NADPH → glycerate + NADP+  (cytosol)

32. HMR_4587, EC 1.1.1.42
   H+ + NADPH + oxalosuccinate ⇌ isocitrate + NADP+  (peroxisome)

33. HMR_8772, EC 2.7.1.3
   ATP + D-xylulose → ADP + D-xylulose-1-phosphate  (cytosol)

34. HMR_8773, EC 4.1.2.13
   D-xylulose-1-phosphate ⇌ DHAP + glycolaldehyde  (cytosol)

35. HMR_8775, EC 1.2.1.4, 1.2.1.5
   glycolaldehyde + H2O + NAD+ → glycolate + H+ + NADH  (cytosol)

36. HMR_8777
   hydroxypyruvate → CO2 + glycolaldehyde  (mitochondria)

37. HMR_8778, EC 1.2.1.3
   glycolaldehyde + H2O + NAD+ → glycolate + H+ + NADH  (mitochondria)

38. HMR_8779, EC 1.1.1.79, 1.1.1.81
   glyoxalate + H+ + NADPH → glycolate + NADP+  (mitochondria)

39. HMR_8780, EC 1.1.1.27
   glyoxalate + H2O + NAD+ → H+ + NADH + oxalate  (cytosol)

40. HMR_8782, EC 1.1.1.79, 1.1.1.81
   H+ + hydroxypyruvate + NADH → glycerate + NAD+  (cytosol)

Subsystem: Tricarboxylic acid cycle and glyoxylate/dicarboxylate metabolism